modelSCE_Insulin (edkerk/pcSecYeastSpecies): Transport (part 39 of 50)
Organism: Saccharomyces cerevisiae S288C
9744 reactions and 290 genes.
The model file names no subsystems; reactions are grouped by the subsystem or pathway that their identifiers have in BiGG, VMH, KEGG or MetaCyc, so a group may be only a fragment of its pathway.

reaction | equation | compartment | EC | gene rule | PMID
YOR273C_LDSV_sec_Arf1p_Sec3p_Sec5p_Sec6p_Sec8p_Sec10p_Sec15p_Exo70p_Exo84p_Sec4p_Chc1p_Clc1p_complex: YOR273C mature LDSV Arf1p Sec3p Sec5p Sec6p Sec8p Sec10p Sec15p Exo70p Exo84p Sec4p Chc1p Clc1p | H2O [cytoplasm] + GTP [cytoplasm] + YOR273C_mature [Golgi] -> H+ [cytoplasm] + phosphate [cytoplasm] + GDP [cytoplasm] + YOR273C_folding [cell envelope] | several | - | - | -
r_1251_2_fwd_complex_formation | YOR273C_folding [cell envelope] -> r_1251_2_fwd_complex [cytoplasm] | several | - | - | -
r_1251_2_rvs_complex_formation | YOR273C_folding [cell envelope] -> r_1251_2_rvs_complex [cytoplasm] | several | - | - | -
r_1252_2_fwd_complex_formation | YOR273C_folding [cell envelope] -> r_1252_2_fwd_complex [cytoplasm] | several | - | - | -
r_1252_2_rvs_complex_formation | YOR273C_folding [cell envelope] -> r_1252_2_rvs_complex [cytoplasm] | several | - | - | -
r_1260_5_fwd_complex_formation | YOR273C_folding [cell envelope] -> r_1260_5_fwd_complex [cytoplasm] | several | - | - | -
r_1260_5_rvs_complex_formation | YOR273C_folding [cell envelope] -> r_1260_5_rvs_complex [cytoplasm] | several | - | - | -
r_1261_2_fwd_complex_formation | YOR273C_folding [cell envelope] -> r_1261_2_fwd_complex [cytoplasm] | several | - | - | -
r_1261_2_rvs_complex_formation | YOR273C_folding [cell envelope] -> r_1261_2_rvs_complex [cytoplasm] | several | - | - | -
r_1262_3_fwd_complex_formation | YOR273C_folding [cell envelope] -> r_1262_3_fwd_complex [cytoplasm] | several | - | - | -
r_1262_3_rvs_complex_formation | YOR273C_folding [cell envelope] -> r_1262_3_rvs_complex [cytoplasm] | several | - | - | -
r_1263_3_fwd_complex_formation | YOR273C_folding [cell envelope] -> r_1263_3_fwd_complex [cytoplasm] | several | - | - | -
r_1263_3_rvs_complex_formation | YOR273C_folding [cell envelope] -> r_1263_3_rvs_complex [cytoplasm] | several | - | - | -
YOR285W_importing_m: Importing YOR285W into m | YOR285W_peptide [cytoplasm] -> YOR285W_peptide [mitochondrion] | several | - | - | -
YOR285W_subunit_export_m: export YOR285W subunit from m | YOR285W_subunit [mitochondrion] -> YOR285W_subunit [cytoplasm] | several | - | - | -
YOR286W_importing_m: Importing YOR286W into m | YOR286W_peptide [cytoplasm] -> YOR286W_peptide [mitochondrion] | several | - | - | -
YOR286W_subunit_export_m: export YOR286W subunit from m | YOR286W_subunit [mitochondrion] -> YOR286W_subunit [cytoplasm] | several | - | - | -
YOR306C_Post_translation_PSTA_sec_BIP_NEFS_complex | 13 H2O [cytoplasm] + 13 ATP [cytoplasm] + YOR306C_translocate_3 [cytoplasm] -> 13 H+ [cytoplasm] + 13 phosphate [cytoplasm] + 13 ADP [cytoplasm] + YOR306C [endoplasmic reticulum] | several | - | - | -
YOR306C_ERADL_sec_Sbh1p_Sss1p_Ssh1p_Cdc48p_Ubx2p_Ufd1p_Npl4p_complex: YOR306C_M9_Survaliancecplx formation of misfoled protein_Yos9p_Hrd1p_Hrd3p | 8 Ubiquitin_for_Transfer [cytoplasm] + YOR306C_M9_misf_G5 [endoplasmic reticulum] -> 8 Ubiquitin [cytoplasm] + YOR306C_M9_misf_G6 [cytoplasm] | several | - | - | -
YOR306C_ERAD7A_sec_Dsk2p_Rad23p_Png1p_Uba1p_complex: YOR306C M9 ERAD sec Dsk2p Rad23p Png1p Uba1p complex | YOR306C_M9_misf_G6 [cytoplasm] -> 6 N-acetyl-alpha-D-glucosamine 1-phosphate [cytoplasm] + 21 D-mannose [endoplasmic reticulum] + YOR306C_misfolding [cytoplasm] | several | - | - | -
YOR306C_COPII_ERGL_sec_Sec13p_Sec31p_Sec16p_Sed4p_Sec5p_Sec17p_complex: YOR306C_M8_COPII_common_ERGLA_Sec12p_Sar1p_Sec23p_Sec24p_Erv29p COPII formation | YOR306C_M8_COP_coated [endoplasmic reticulum] -> YOR306C_M8_COP_coated [cytoplasm] | several | - | - | -
YOR306C_COPII_ERGL_sec_Ypt1p_Uso1p_bug1p_Bet3p_Bet5p_Trs20p_Trs23p_Trs31p_Trs33p_complex: YOR306C_M8_COPII_common_ERGLA_Ypt1p_Uso1p_bug1p_Bet3p_Bet5p_Trs20p_Trs23p_Trs31p_Trs33p COPII fusion | H2O [cytoplasm] + GTP [cytoplasm] + YOR306C_M8_COP_coated [cytoplasm] -> H+ [cytoplasm] + phosphate [cytoplasm] + GDP [cytoplasm] + YOR306C_M8 [Golgi] | several | - | - | -
YOR306C_LDSV_sec_Arf1p_Sec3p_Sec5p_Sec6p_Sec8p_Sec10p_Sec15p_Exo70p_Exo84p_Sec4p_Chc1p_Clc1p_complex: YOR306C M8 GNG G4 mature LDSV Arf1p Sec3p Sec5p Sec6p Sec8p Sec10p Sec15p Exo70p Exo84p Sec4p Chc1p Clc1p | H2O [cytoplasm] + GTP [cytoplasm] + YOR306C_M8_GNG_G4_mature [Golgi] -> H+ [cytoplasm] + phosphate [cytoplasm] + GDP [cytoplasm] + YOR306C_folding [cell envelope] | several | - | - | -
r_2040_complex_formation | YOR306C_folding [cell envelope] -> r_2040_complex [cytoplasm] | several | - | - | -
YOR311C_Post_translation_PSTA_sec_BIP_NEFS_complex | 7 H2O [cytoplasm] + 7 ATP [cytoplasm] + YOR311C_translocate_3 [cytoplasm] -> 7 H+ [cytoplasm] + 7 phosphate [cytoplasm] + 7 ADP [cytoplasm] + YOR311C [endoplasmic reticulum] | several | - | - | -
YOR311C_ERADM_sec_Sbh1p_Sss1p_Ssh1p_Cdc48p_Ubx2p_Ufd1p_Npl4p_complex: YOR311C M9 ERADM sec Sbh1p Sss1p Ssh1p Cdc48p Ubx2p Ufd1p Npl4p complex | 8 Ubiquitin_for_Transfer [cytoplasm] + YOR311C_M9_misf_G5 [endoplasmic reticulum] -> 8 Ubiquitin [cytoplasm] + YOR311C_M9_misf_G6 [cytoplasm] | several | - | - | -
YOR311C_ERAD7A_sec_Dsk2p_Rad23p_Png1p_Uba1p_complex: YOR311C M9 ERAD sec Dsk2p Rad23p Png1p Uba1p complex | YOR311C_M9_misf_G6 [cytoplasm] -> 6 N-acetyl-alpha-D-glucosamine 1-phosphate [cytoplasm] + 21 D-mannose [endoplasmic reticulum] + YOR311C_misfolding [cytoplasm] | several | - | - | -
YOR311C_COPII_ERGL_sec_Sec13p_Sec31p_Sec16p_Sed4p_Sec5p_Sec17p_complex: YOR311C_M8_COPII_common_ERGLA_Sec12p_Sar1p_Sec23p_Sec24p_Erv29p COPII formation | YOR311C_M8_COP_coated [endoplasmic reticulum] -> YOR311C_M8_COP_coated [cytoplasm] | several | - | - | -
YOR311C_COPII_ERGL_sec_Ypt1p_Uso1p_bug1p_Bet3p_Bet5p_Trs20p_Trs23p_Trs31p_Trs33p_complex: YOR311C_M8_COPII_common_ERGLA_Ypt1p_Uso1p_bug1p_Bet3p_Bet5p_Trs20p_Trs23p_Trs31p_Trs33p COPII fusion | H2O [cytoplasm] + GTP [cytoplasm] + YOR311C_M8_COP_coated [cytoplasm] -> H+ [cytoplasm] + phosphate [cytoplasm] + GDP [cytoplasm] + YOR311C_M8 [Golgi] | several | - | - | -
YOR311C_GLER_COPI_formation_sec_Arf1p_Gea1p_Gea2p_Rer1p_Erd2p_Cop1p_Sec26p_Sec27p_Sec21p_Ret2p_Sec28p_Ret3p_complex: YOR311C M8 GNG G4 mature GLER COPI formation Arf1p Gea1p Gea2p Rer1p Erd2p Cop1p Sec26p Sec27p Sec21p Ret2p Sec28p Ret3p | 2 H2O [cytoplasm] + 2 GTP [cytoplasm] + YOR311C_M8_GNG_G4_mature [Golgi] -> 2 H+ [cytoplasm] + 2 phosphate [cytoplasm] + 2 GDP [cytoplasm] + YOR311C_M8_GNG_G4_mature_COPI_G1 [cytoplasm] | several | - | - | -
YOR311C_GLER_COPI_uncoating_and_fission_sec_Rer1p_Ret2p_Cop1p_Sec27p_Sec21p_Bet1p_complex: YOR311C M8 GNG G4 mature GLER COPI uncoating and fission Rer1p Ret2p Cop1p Sec27p Sec21p Bet1p | YOR311C_M8_GNG_G4_mature_COPI_G1 [cytoplasm] -> YOR311C_mature [endoplasmic reticulum] | several | - | - | -
YOR311C_GLER3_Final_demand: YOR311C_M8_GNG_G4_mature_GLER3_final demand | YOR311C_mature [endoplasmic reticulum] -> YOR311C_folding [endoplasmic reticulum membrane] | several | - | - | -
r_2512_complex_formation | YOR311C_folding [endoplasmic reticulum membrane] -> r_2512_complex [cytoplasm] | several | - | - | -
r_2513_complex_formation | YOR311C_folding [endoplasmic reticulum membrane] -> r_2513_complex [cytoplasm] | several | - | - | -
r_2514_complex_formation | YOR311C_folding [endoplasmic reticulum membrane] -> r_2514_complex [cytoplasm] | several | - | - | -
r_2515_complex_formation | YOR311C_folding [endoplasmic reticulum membrane] -> r_2515_complex [cytoplasm] | several | - | - | -
r_2516_complex_formation | YOR311C_folding [endoplasmic reticulum membrane] -> r_2516_complex [cytoplasm] | several | - | - | -
r_2517_complex_formation | YOR311C_folding [endoplasmic reticulum membrane] -> r_2517_complex [cytoplasm] | several | - | - | -
r_2518_complex_formation | YOR311C_folding [endoplasmic reticulum membrane] -> r_2518_complex [cytoplasm] | several | - | - | -
r_2519_complex_formation | YOR311C_folding [endoplasmic reticulum membrane] -> r_2519_complex [cytoplasm] | several | - | - | -
YOR316C_importing_m: Importing YOR316C into m | YOR316C_peptide [cytoplasm] -> YOR316C_peptide [mitochondrion] | several | - | - | -
YOR316C_subunit_export_m: export YOR316C subunit from m | YOR316C_subunit [mitochondrion] -> YOR316C_subunit [cytoplasm] | several | - | - | -
YOR321W_Post_translation_PSTA_sec_BIP_NEFS_complex | 19 H2O [cytoplasm] + 19 ATP [cytoplasm] + YOR321W_translocate_3 [cytoplasm] -> 19 H+ [cytoplasm] + 19 phosphate [cytoplasm] + 19 ADP [cytoplasm] + YOR321W [endoplasmic reticulum] | several | - | - | -
YOR321W_ERADM_sec_Sbh1p_Sss1p_Ssh1p_Cdc48p_Ubx2p_Ufd1p_Npl4p_complex: YOR321W M9 ERADM sec Sbh1p Sss1p Ssh1p Cdc48p Ubx2p Ufd1p Npl4p complex | 8 Ubiquitin_for_Transfer [cytoplasm] + YOR321W_M9_misf_G5 [endoplasmic reticulum] -> 8 Ubiquitin [cytoplasm] + YOR321W_M9_misf_G6 [cytoplasm] | several | - | - | -
YOR321W_ERAD7A_sec_Dsk2p_Rad23p_Png1p_Uba1p_complex: YOR321W M9 ERAD sec Dsk2p Rad23p Png1p Uba1p complex | YOR321W_M9_misf_G6 [cytoplasm] -> 6 N-acetyl-alpha-D-glucosamine 1-phosphate [cytoplasm] + 21 D-mannose [endoplasmic reticulum] + YOR321W_misfolding [cytoplasm] | several | - | - | -
YOR321W_COPII_ERGL_sec_Sec13p_Sec31p_Sec16p_Sed4p_Sec5p_Sec17p_complex: YOR321W_M8_COPII_common_ERGLA_Sec12p_Sar1p_Sec23p_Sec24p_Erv29p COPII formation | YOR321W_M8_COP_coated [endoplasmic reticulum] -> YOR321W_M8_COP_coated [cytoplasm] | several | - | - | -
YOR321W_COPII_ERGL_sec_Ypt1p_Uso1p_bug1p_Bet3p_Bet5p_Trs20p_Trs23p_Trs31p_Trs33p_complex: YOR321W_M8_COPII_common_ERGLA_Ypt1p_Uso1p_bug1p_Bet3p_Bet5p_Trs20p_Trs23p_Trs31p_Trs33p COPII fusion | H2O [cytoplasm] + GTP [cytoplasm] + YOR321W_M8_COP_coated [cytoplasm] -> H+ [cytoplasm] + phosphate [cytoplasm] + GDP [cytoplasm] + YOR321W_M8 [Golgi] | several | - | - | -
YOR321W_GLER_COPI_formation_sec_Arf1p_Gea1p_Gea2p_Rer1p_Erd2p_Cop1p_Sec26p_Sec27p_Sec21p_Ret2p_Sec28p_Ret3p_complex: YOR321W M8 GNG G4 mature GLER COPI formation Arf1p Gea1p Gea2p Rer1p Erd2p Cop1p Sec26p Sec27p Sec21p Ret2p Sec28p Ret3p | 2 H2O [cytoplasm] + 2 GTP [cytoplasm] + YOR321W_M8_GNG_G4_mature [Golgi] -> 2 H+ [cytoplasm] + 2 phosphate [cytoplasm] + 2 GDP [cytoplasm] + YOR321W_M8_GNG_G4_mature_COPI_G1 [cytoplasm] | several | - | - | -
YOR321W_GLER_COPI_uncoating_and_fission_sec_Rer1p_Ret2p_Cop1p_Sec27p_Sec21p_Bet1p_complex: YOR321W M8 GNG G4 mature GLER COPI uncoating and fission Rer1p Ret2p Cop1p Sec27p Sec21p Bet1p | YOR321W_M8_GNG_G4_mature_COPI_G1 [cytoplasm] -> YOR321W_mature [endoplasmic reticulum] | several | - | - | -
YOR321W_GLER3_Final_demand: YOR321W_M8_GNG_G4_mature_GLER3_final demand | YOR321W_mature [endoplasmic reticulum] -> YOR321W_folding [endoplasmic reticulum membrane] | several | - | - | -
r_0362_4_complex_formation | YOR321W_folding [endoplasmic reticulum membrane] -> r_0362_4_complex [cytoplasm] | several | - | - | -
YOR323C_importing_n: Importing YOR323C into n | YOR323C_peptide [cytoplasm] -> YOR323C_peptide [nucleus] | several | - | - | -
YOR323C_subunit_export_n: export YOR323C subunit from n | YOR323C_subunit [nucleus] -> YOR323C_subunit [cytoplasm] | several | - | - | -
YOR332W_Post_translation_PSTA_sec_BIP_NEFS_complex | 6 H2O [cytoplasm] + 6 ATP [cytoplasm] + YOR332W_translocate_3 [cytoplasm] -> 6 H+ [cytoplasm] + 6 phosphate [cytoplasm] + 6 ADP [cytoplasm] + YOR332W [endoplasmic reticulum] | several | - | - | -
YOR332W_ERADL_sec_Sbh1p_Sss1p_Ssh1p_Cdc48p_Ubx2p_Ufd1p_Npl4p_complex: YOR332W_Survaliancecplx formation of misfoled protein_Yos9p_Hrd1p_Hrd3p | 8 Ubiquitin_for_Transfer [cytoplasm] + YOR332W_misf_G5 [endoplasmic reticulum] -> 8 Ubiquitin [cytoplasm] + YOR332W_misf_G6 [cytoplasm] | several | - | - | -
YOR332W_COPII_ERGL_sec_Sec13p_Sec31p_Sec16p_Sed4p_Sec5p_Sec17p_complex: YOR332W_COPII_common_ERGLA_Sec12p_Sar1p_Sec23p_Sec24p_Erv29p COPII formation | YOR332W_COP_coated [endoplasmic reticulum] -> YOR332W_COP_coated [cytoplasm] | several | - | - | -
YOR332W_COPII_ERGL_sec_Ypt1p_Uso1p_bug1p_Bet3p_Bet5p_Trs20p_Trs23p_Trs31p_Trs33p_complex: YOR332W_COPII_common_ERGLA_Ypt1p_Uso1p_bug1p_Bet3p_Bet5p_Trs20p_Trs23p_Trs31p_Trs33p COPII fusion | H2O [cytoplasm] + GTP [cytoplasm] + YOR332W_COP_coated [cytoplasm] -> H+ [cytoplasm] + phosphate [cytoplasm] + GDP [cytoplasm] + YOR332W [Golgi] | several | - | - | -
YOR332W_ALPtransport_sec_Apl6p_Aps3p_Apm3p_Apl5p_Vam3p_Clc1p_Chc1p_Arf1p_Swa2p_Vps1p_complex: YOR332W_mature_Direct vacuol transit pathway_Apl6p_Aps3p_Apm3p_Apl5p_Vam3p_Clc1p_Chc1p_Arf1p_Swa2p_Vps1p | 4 H2O [cytoplasm] + 4 GTP [cytoplasm] + YOR332W_mature [Golgi] -> 4 H+ [cytoplasm] + 4 phosphate [cytoplasm] + 4 GDP [cytoplasm] + YOR332W_folding [vacuolar membrane] | several | - | - | -
YOR334W_importing_m: Importing YOR334W into m | YOR334W_peptide [cytoplasm] -> YOR334W_peptide [mitochondrion] | several | - | - | -
YOR334W_subunit_export_m: export YOR334W subunit from m | YOR334W_subunit [mitochondrion] -> YOR334W_subunit [cytoplasm] | several | - | - | -
YOR348C_Post_translation_PSTA_sec_BIP_NEFS_complex | 16 H2O [cytoplasm] + 16 ATP [cytoplasm] + YOR348C_translocate_3 [cytoplasm] -> 16 H+ [cytoplasm] + 16 phosphate [cytoplasm] + 16 ADP [cytoplasm] + YOR348C [endoplasmic reticulum] | several | - | - | -
YOR348C_ERADL_sec_Sbh1p_Sss1p_Ssh1p_Cdc48p_Ubx2p_Ufd1p_Npl4p_complex: YOR348C_M9_Survaliancecplx formation of misfoled protein_Yos9p_Hrd1p_Hrd3p | 8 Ubiquitin_for_Transfer [cytoplasm] + YOR348C_M9_misf_G5 [endoplasmic reticulum] -> 8 Ubiquitin [cytoplasm] + YOR348C_M9_misf_G6 [cytoplasm] | several | - | - | -
YOR348C_ERAD7A_sec_Dsk2p_Rad23p_Png1p_Uba1p_complex: YOR348C M9 ERAD sec Dsk2p Rad23p Png1p Uba1p complex | YOR348C_M9_misf_G6 [cytoplasm] -> 4 N-acetyl-alpha-D-glucosamine 1-phosphate [cytoplasm] + 14 D-mannose [endoplasmic reticulum] + YOR348C_misfolding [cytoplasm] | several | - | - | -
YOR348C_COPII_ERGL_sec_Sec13p_Sec31p_Sec16p_Sed4p_Sec5p_Sec17p_complex: YOR348C_M8_COPII_common_ERGLA_Sec12p_Sar1p_Sec23p_Sec24p_Erv29p COPII formation | YOR348C_M8_COP_coated [endoplasmic reticulum] -> YOR348C_M8_COP_coated [cytoplasm] | several | - | - | -
YOR348C_COPII_ERGL_sec_Ypt1p_Uso1p_bug1p_Bet3p_Bet5p_Trs20p_Trs23p_Trs31p_Trs33p_complex: YOR348C_M8_COPII_common_ERGLA_Ypt1p_Uso1p_bug1p_Bet3p_Bet5p_Trs20p_Trs23p_Trs31p_Trs33p COPII fusion | H2O [cytoplasm] + GTP [cytoplasm] + YOR348C_M8_COP_coated [cytoplasm] -> H+ [cytoplasm] + phosphate [cytoplasm] + GDP [cytoplasm] + YOR348C_M8 [Golgi] | several | - | - | -
YOR348C_LDSV_sec_Arf1p_Sec3p_Sec5p_Sec6p_Sec8p_Sec10p_Sec15p_Exo70p_Exo84p_Sec4p_Chc1p_Clc1p_complex: YOR348C M8 GNG G4 mature LDSV Arf1p Sec3p Sec5p Sec6p Sec8p Sec10p Sec15p Exo70p Exo84p Sec4p Chc1p Clc1p | H2O [cytoplasm] + GTP [cytoplasm] + YOR348C_M8_GNG_G4_mature [Golgi] -> H+ [cytoplasm] + phosphate [cytoplasm] + GDP [cytoplasm] + YOR348C_folding [cell envelope] | several | - | - | -
r_1101_2_complex_formation | YOR348C_folding [cell envelope] -> r_1101_2_complex [cytoplasm] | several | - | - | -
r_1173_4_fwd_complex_formation | YOR348C_folding [cell envelope] -> r_1173_4_fwd_complex [cytoplasm] | several | - | - | -
r_1173_4_rvs_complex_formation | YOR348C_folding [cell envelope] -> r_1173_4_rvs_complex [cytoplasm] | several | - | - | -
r_1183_6_fwd_complex_formation | YOR348C_folding [cell envelope] -> r_1183_6_fwd_complex [cytoplasm] | several | - | - | -
r_1183_6_rvs_complex_formation | YOR348C_folding [cell envelope] -> r_1183_6_rvs_complex [cytoplasm] | several | - | - | -
r_1216_2_fwd_complex_formation | YOR348C_folding [cell envelope] -> r_1216_2_fwd_complex [cytoplasm] | several | - | - | -
r_1216_2_rvs_complex_formation | YOR348C_folding [cell envelope] -> r_1216_2_rvs_complex [cytoplasm] | several | - | - | -
YOR374W_importing_m: Importing YOR374W into m | YOR374W_peptide [cytoplasm] -> YOR374W_peptide [mitochondrion] | several | - | - | -
YOR374W_subunit_export_m: export YOR374W subunit from m | YOR374W_subunit [mitochondrion] -> YOR374W_subunit [cytoplasm] | several | - | - | -
YOR375C_importing_n: Importing YOR375C into n | YOR375C_peptide [cytoplasm] -> YOR375C_peptide [nucleus] | several | - | - | -
YOR375C_subunit_export_n: export YOR375C subunit from n | YOR375C_subunit [nucleus] -> YOR375C_subunit [cytoplasm] | several | - | - | -
YOR377W_Post_translation_PSTA_sec_BIP_NEFS_complex | 13 H2O [cytoplasm] + 13 ATP [cytoplasm] + YOR377W_translocate_3 [cytoplasm] -> 13 H+ [cytoplasm] + 13 phosphate [cytoplasm] + 13 ADP [cytoplasm] + YOR377W [endoplasmic reticulum] | several | - | - | -
YOR377W_ERADL_sec_Sbh1p_Sss1p_Ssh1p_Cdc48p_Ubx2p_Ufd1p_Npl4p_complex: YOR377W_Survaliancecplx formation of misfoled protein_Yos9p_Hrd1p_Hrd3p | 8 Ubiquitin_for_Transfer [cytoplasm] + YOR377W_misf_G5 [endoplasmic reticulum] -> 8 Ubiquitin [cytoplasm] + YOR377W_misf_G6 [cytoplasm] | several | - | - | -
YOR377W_COPII_ERGL_sec_Sec13p_Sec31p_Sec16p_Sed4p_Sec5p_Sec17p_complex: YOR377W_COPII_common_ERGLA_Sec12p_Sar1p_Sec23p_Sec24p_Erv29p COPII formation | YOR377W_COP_coated [endoplasmic reticulum] -> YOR377W_COP_coated [cytoplasm] | several | - | - | -
YOR377W_COPII_ERGL_sec_Ypt1p_Uso1p_bug1p_Bet3p_Bet5p_Trs20p_Trs23p_Trs31p_Trs33p_complex: YOR377W_COPII_common_ERGLA_Ypt1p_Uso1p_bug1p_Bet3p_Bet5p_Trs20p_Trs23p_Trs31p_Trs33p COPII fusion | H2O [cytoplasm] + GTP [cytoplasm] + YOR377W_COP_coated [cytoplasm] -> H+ [cytoplasm] + phosphate [cytoplasm] + GDP [cytoplasm] + YOR377W [Golgi] | several | - | - | -
YOR377W_GLER_COPI_formation_sec_Arf1p_Gea1p_Gea2p_Rer1p_Erd2p_Cop1p_Sec26p_Sec27p_Sec21p_Ret2p_Sec28p_Ret3p_complex: YOR377W mature GLER COPI formation Arf1p Gea1p Gea2p Rer1p Erd2p Cop1p Sec26p Sec27p Sec21p Ret2p Sec28p Ret3p | 2 H2O [cytoplasm] + 2 GTP [cytoplasm] + YOR377W_mature [Golgi] -> 2 H+ [cytoplasm] + 2 phosphate [cytoplasm] + 2 GDP [cytoplasm] + YOR377W_mature_COPI_G1 [cytoplasm] | several | - | - | -
YOR377W_GLER_COPI_uncoating_and_fission_sec_Rer1p_Ret2p_Cop1p_Sec27p_Sec21p_Bet1p_complex: YOR377W mature GLER COPI uncoating and fission Rer1p Ret2p Cop1p Sec27p Sec21p Bet1p | YOR377W_mature_COPI_G1 [cytoplasm] -> YOR377W_mature [endoplasmic reticulum] | several | - | - | -
YOR381W_co_translation_TC_sec_SPC_complex: YOR381W Signal peptidase | H2O [cytoplasm] + YOR381W_translocate_3 [cytoplasm] -> YOR381W [endoplasmic reticulum] + YOR381W_sp [endoplasmic reticulum] | several | - | - | -
YOR381W_export_sp_to_c: YOR381W_export sp to cytosol | YOR381W_sp [endoplasmic reticulum] -> YOR381W_sp [cytoplasm] | several | - | - | -
YOR381W_ERADL_sec_Sbh1p_Sss1p_Ssh1p_Cdc48p_Ubx2p_Ufd1p_Npl4p_complex: YOR381W_M9_Survaliancecplx formation of misfoled protein_Yos9p_Hrd1p_Hrd3p | 8 Ubiquitin_for_Transfer [cytoplasm] + YOR381W_M9_misf_G5 [endoplasmic reticulum] -> 8 Ubiquitin [cytoplasm] + YOR381W_M9_misf_G6 [cytoplasm] | several | - | - | -
YOR381W_ERAD7A_sec_Dsk2p_Rad23p_Png1p_Uba1p_complex: YOR381W M9 ERAD sec Dsk2p Rad23p Png1p Uba1p complex | YOR381W_M9_misf_G6 [cytoplasm] -> 8 N-acetyl-alpha-D-glucosamine 1-phosphate [cytoplasm] + 28 D-mannose [endoplasmic reticulum] + YOR381W_misfolding [cytoplasm] | several | - | - | -
YOR381W_COPII_ERGL_sec_Sec13p_Sec31p_Sec16p_Sed4p_Sec5p_Sec17p_complex: YOR381W_M8_COPII_common_ERGLA_Sec12p_Sar1p_Sec23p_Sec24p_Erv29p COPII formation | YOR381W_M8_COP_coated [endoplasmic reticulum] -> YOR381W_M8_COP_coated [cytoplasm] | several | - | - | -
YOR381W_COPII_ERGL_sec_Ypt1p_Uso1p_bug1p_Bet3p_Bet5p_Trs20p_Trs23p_Trs31p_Trs33p_complex: YOR381W_M8_COPII_common_ERGLA_Ypt1p_Uso1p_bug1p_Bet3p_Bet5p_Trs20p_Trs23p_Trs31p_Trs33p COPII fusion | H2O [cytoplasm] + GTP [cytoplasm] + YOR381W_M8_COP_coated [cytoplasm] -> H+ [cytoplasm] + phosphate [cytoplasm] + GDP [cytoplasm] + YOR381W_M8 [Golgi] | several | - | - | -
YOR381W_LDSV_sec_Arf1p_Sec3p_Sec5p_Sec6p_Sec8p_Sec10p_Sec15p_Exo70p_Exo84p_Sec4p_Chc1p_Clc1p_complex: YOR381W M8 GNG G4 mature LDSV Arf1p Sec3p Sec5p Sec6p Sec8p Sec10p Sec15p Exo70p Exo84p Sec4p Chc1p Clc1p | H2O [cytoplasm] + GTP [cytoplasm] + YOR381W_M8_GNG_G4_mature [Golgi] -> H+ [cytoplasm] + phosphate [cytoplasm] + GDP [cytoplasm] + YOR381W_folding [cell envelope] | several | - | - | -
r_4275_6_fwd_complex_formation | YOR381W_folding [cell envelope] -> r_4275_6_fwd_complex [cytoplasm] | several | - | - | -
r_4275_6_rvs_complex_formation | YOR381W_folding [cell envelope] -> r_4275_6_rvs_complex [cytoplasm] | several | - | - | -
YOR384W_co_translation_TC_sec_SPC_complex: YOR384W Signal peptidase | H2O [cytoplasm] + YOR384W_translocate_3 [cytoplasm] -> YOR384W [endoplasmic reticulum] + YOR384W_sp [endoplasmic reticulum] | several | - | - | -
YOR384W_export_sp_to_c: YOR384W_export sp to cytosol | YOR384W_sp [endoplasmic reticulum] -> YOR384W_sp [cytoplasm] | several | - | - | -
YOR384W_ERADL_sec_Sbh1p_Sss1p_Ssh1p_Cdc48p_Ubx2p_Ufd1p_Npl4p_complex: YOR384W_M9_Survaliancecplx formation of misfoled protein_Yos9p_Hrd1p_Hrd3p | 8 Ubiquitin_for_Transfer [cytoplasm] + YOR384W_M9_misf_G5 [endoplasmic reticulum] -> 8 Ubiquitin [cytoplasm] + YOR384W_M9_misf_G6 [cytoplasm] | several | - | - | -
YOR384W_ERAD7A_sec_Dsk2p_Rad23p_Png1p_Uba1p_complex: YOR384W M9 ERAD sec Dsk2p Rad23p Png1p Uba1p complex | YOR384W_M9_misf_G6 [cytoplasm] -> 2 N-acetyl-alpha-D-glucosamine 1-phosphate [cytoplasm] + 7 D-mannose [endoplasmic reticulum] + YOR384W_misfolding [cytoplasm] | several | - | - | -
YOR384W_COPII_ERGL_sec_Sec13p_Sec31p_Sec16p_Sed4p_Sec5p_Sec17p_complex: YOR384W_M8_COPII_common_ERGLA_Sec12p_Sar1p_Sec23p_Sec24p_Erv29p COPII formation | YOR384W_M8_COP_coated [endoplasmic reticulum] -> YOR384W_M8_COP_coated [cytoplasm] | several | - | - | -
YOR384W_COPII_ERGL_sec_Ypt1p_Uso1p_bug1p_Bet3p_Bet5p_Trs20p_Trs23p_Trs31p_Trs33p_complex: YOR384W_M8_COPII_common_ERGLA_Ypt1p_Uso1p_bug1p_Bet3p_Bet5p_Trs20p_Trs23p_Trs31p_Trs33p COPII fusion | H2O [cytoplasm] + GTP [cytoplasm] + YOR384W_M8_COP_coated [cytoplasm] -> H+ [cytoplasm] + phosphate [cytoplasm] + GDP [cytoplasm] + YOR384W_M8 [Golgi] | several | - | - | -
YOR384W_LDSV_sec_Arf1p_Sec3p_Sec5p_Sec6p_Sec8p_Sec10p_Sec15p_Exo70p_Exo84p_Sec4p_Chc1p_Clc1p_complex: YOR384W M8 GNG G4 mature LDSV Arf1p Sec3p Sec5p Sec6p Sec8p Sec10p Sec15p Exo70p Exo84p Sec4p Chc1p Clc1p | H2O [cytoplasm] + GTP [cytoplasm] + YOR384W_M8_GNG_G4_mature [Golgi] -> H+ [cytoplasm] + phosphate [cytoplasm] + GDP [cytoplasm] + YOR384W_folding [cell envelope] | several | - | - | -
r_4275_7_fwd_complex_formation | YOR384W_folding [cell envelope] -> r_4275_7_fwd_complex [cytoplasm] | several | - | - | -
r_4275_7_rvs_complex_formation | YOR384W_folding [cell envelope] -> r_4275_7_rvs_complex [cytoplasm] | several | - | - | -
YPL015C_importing_n: Importing YPL015C into n | YPL015C_peptide [cytoplasm] -> YPL015C_peptide [nucleus] | several | - | - | -
YPL015C_subunit_export_n: export YPL015C subunit from n | YPL015C_subunit [nucleus] -> YPL015C_subunit [cytoplasm] | several | - | - | -
YPL036W_Post_translation_PSTA_sec_BIP_NEFS_complex | 24 H2O [cytoplasm] + 24 ATP [cytoplasm] + YPL036W_translocate_3 [cytoplasm] -> 24 H+ [cytoplasm] + 24 phosphate [cytoplasm] + 24 ADP [cytoplasm] + YPL036W [endoplasmic reticulum] | several | - | - | -
YPL036W_ERADL_sec_Sbh1p_Sss1p_Ssh1p_Cdc48p_Ubx2p_Ufd1p_Npl4p_complex: YPL036W_Survaliancecplx formation of misfoled protein_Yos9p_Hrd1p_Hrd3p | 8 Ubiquitin_for_Transfer [cytoplasm] + YPL036W_misf_G5 [endoplasmic reticulum] -> 8 Ubiquitin [cytoplasm] + YPL036W_misf_G6 [cytoplasm] | several | - | - | -
YPL036W_COPII_ERGL_sec_Sec13p_Sec31p_Sec16p_Sed4p_Sec5p_Sec17p_complex: YPL036W_COPII_common_ERGLA_Sec12p_Sar1p_Sec23p_Sec24p_Erv29p COPII formation | YPL036W_COP_coated [endoplasmic reticulum] -> YPL036W_COP_coated [cytoplasm] | several | - | - | -
YPL036W_COPII_ERGL_sec_Ypt1p_Uso1p_bug1p_Bet3p_Bet5p_Trs20p_Trs23p_Trs31p_Trs33p_complex: YPL036W_COPII_common_ERGLA_Ypt1p_Uso1p_bug1p_Bet3p_Bet5p_Trs20p_Trs23p_Trs31p_Trs33p COPII fusion | H2O [cytoplasm] + GTP [cytoplasm] + YPL036W_COP_coated [cytoplasm] -> H+ [cytoplasm] + phosphate [cytoplasm] + GDP [cytoplasm] + YPL036W [Golgi] | several | - | - | -
YPL036W_LDSV_sec_Arf1p_Sec3p_Sec5p_Sec6p_Sec8p_Sec10p_Sec15p_Exo70p_Exo84p_Sec4p_Chc1p_Clc1p_complex: YPL036W mature LDSV Arf1p Sec3p Sec5p Sec6p Sec8p Sec10p Sec15p Exo70p Exo84p Sec4p Chc1p Clc1p | H2O [cytoplasm] + GTP [cytoplasm] + YPL036W_mature [Golgi] -> H+ [cytoplasm] + phosphate [cytoplasm] + GDP [cytoplasm] + YPL036W_folding [cell envelope] | several | - | - | -
YPL040C_importing_m: Importing YPL040C into m | YPL040C_peptide [cytoplasm] -> YPL040C_peptide [mitochondrion] | several | - | - | -
YPL040C_subunit_export_m: export YPL040C subunit from m | YPL040C_subunit [mitochondrion] -> YPL040C_subunit [cytoplasm] | several | - | - | -
YPL053C_co_translation_TC_sec_SPC_complex: YPL053C Signal peptidase | H2O [cytoplasm] + YPL053C_translocate_3 [cytoplasm] -> YPL053C [endoplasmic reticulum] + YPL053C_sp [endoplasmic reticulum] | several | - | - | -
YPL053C_export_sp_to_c: YPL053C_export sp to cytosol | YPL053C_sp [endoplasmic reticulum] -> YPL053C_sp [cytoplasm] | several | - | - | -
YPL053C_ERADL_sec_Sbh1p_Sss1p_Ssh1p_Cdc48p_Ubx2p_Ufd1p_Npl4p_complex: YPL053C_M9_Survaliancecplx formation of misfoled protein_Yos9p_Hrd1p_Hrd3p | 8 Ubiquitin_for_Transfer [cytoplasm] + YPL053C_M9_misf_G5 [endoplasmic reticulum] -> 8 Ubiquitin [cytoplasm] + YPL053C_M9_misf_G6 [cytoplasm] | several | - | - | -
YPL053C_ERAD7A_sec_Dsk2p_Rad23p_Png1p_Uba1p_complex: YPL053C M9 ERAD sec Dsk2p Rad23p Png1p Uba1p complex | YPL053C_M9_misf_G6 [cytoplasm] -> 4 N-acetyl-alpha-D-glucosamine 1-phosphate [cytoplasm] + 14 D-mannose [endoplasmic reticulum] + YPL053C_misfolding [cytoplasm] | several | - | - | -
YPL053C_COPII_ERGL_sec_Sec13p_Sec31p_Sec16p_Sed4p_Sec5p_Sec17p_complex: YPL053C_M8_COPII_common_ERGLA_Sec12p_Sar1p_Sec23p_Sec24p_Erv29p COPII formation | YPL053C_M8_COP_coated [endoplasmic reticulum] -> YPL053C_M8_COP_coated [cytoplasm] | several | - | - | -
YPL053C_COPII_ERGL_sec_Ypt1p_Uso1p_bug1p_Bet3p_Bet5p_Trs20p_Trs23p_Trs31p_Trs33p_complex: YPL053C_M8_COPII_common_ERGLA_Ypt1p_Uso1p_bug1p_Bet3p_Bet5p_Trs20p_Trs23p_Trs31p_Trs33p COPII fusion | H2O [cytoplasm] + GTP [cytoplasm] + YPL053C_M8_COP_coated [cytoplasm] -> H+ [cytoplasm] + phosphate [cytoplasm] + GDP [cytoplasm] + YPL053C_M8 [Golgi] | several | - | - | -
YPL053C_CPYI_sec_Gga1p_Gga2p_Arf1p_Apl4p_Apl2p_Apm1p_Aps1p_Chc1p_Clc1p_Pep12p_Vps45p_Vps5p_Swa2p_complex: YPL053C M8 GNG G4 mature CPYI Gga1p Gga2p Arf1p Apl4p Apl2p Apm1p Aps1p Chc1p Clc1p Pep12p Vps45p Vps5p Swa2p | 4 H2O [cytoplasm] + 4 GTP [cytoplasm] + YPL053C_M8_GNG_G4_mature [Golgi] -> 4 H+ [cytoplasm] + 4 phosphate [cytoplasm] + 4 GDP [cytoplasm] + YPL053C_M8_GNG_G4_mature_CPY_G1 [vacuole] | several | - | - | -
YPL053C_CPYII_sec_Vps4p_Vps27p_Apl6p_Aps3p_Apm3p_Apl5p_Vam3p_complex: YPL053C M8 GNG G4 mature CPYII Vps4p Vps27p Apl6p Aps3p Apm3p Apl5p Vam3p | H2O [cytoplasm] + ATP [cytoplasm] + YPL053C_M8_GNG_G4_mature_CPY_G1 [vacuole] -> H+ [cytoplasm] + phosphate [cytoplasm] + ADP [cytoplasm] + YPL053C_folding [vacuole] | several | - | - | -
r_0192_8_complex_formation | 2 YPL053C_folding [vacuole] -> r_0192_8_complex [cytoplasm] | several | - | - | -
YPL057C_co_translation_TC_sec_SPC_complex: YPL057C Signal peptidase | H2O [cytoplasm] + YPL057C_translocate_3 [cytoplasm] -> YPL057C [endoplasmic reticulum] + YPL057C_sp [endoplasmic reticulum] | several | - | - | -
YPL057C_export_sp_to_c: YPL057C_export sp to cytosol | YPL057C_sp [endoplasmic reticulum] -> YPL057C_sp [cytoplasm] | several | - | - | -
YPL057C_ERADL_sec_Sbh1p_Sss1p_Ssh1p_Cdc48p_Ubx2p_Ufd1p_Npl4p_complex: YPL057C_Survaliancecplx formation of misfoled protein_Yos9p_Hrd1p_Hrd3p | 8 Ubiquitin_for_Transfer [cytoplasm] + YPL057C_misf_G5 [endoplasmic reticulum] -> 8 Ubiquitin [cytoplasm] + YPL057C_misf_G6 [cytoplasm] | several | - | - | -
YPL057C_COPII_ERGL_sec_Sec13p_Sec31p_Sec16p_Sed4p_Sec5p_Sec17p_complex: YPL057C_COPII_common_ERGLA_Sec12p_Sar1p_Sec23p_Sec24p_Erv29p COPII formation | YPL057C_COP_coated [endoplasmic reticulum] -> YPL057C_COP_coated [cytoplasm] | several | - | - | -
YPL057C_COPII_ERGL_sec_Ypt1p_Uso1p_bug1p_Bet3p_Bet5p_Trs20p_Trs23p_Trs31p_Trs33p_complex: YPL057C_COPII_common_ERGLA_Ypt1p_Uso1p_bug1p_Bet3p_Bet5p_Trs20p_Trs23p_Trs31p_Trs33p COPII fusion | H2O [cytoplasm] + GTP [cytoplasm] + YPL057C_COP_coated [cytoplasm] -> H+ [cytoplasm] + phosphate [cytoplasm] + GDP [cytoplasm] + YPL057C [Golgi] | several | - | - | -
YPL057C_transportFromGolgiToOthercompartment: YPL057C mature transportFromGolgiToOthercompartment | YPL057C_mature [Golgi] -> YPL057C_folding [Golgi membrane] | several | - | - | -
YPL059W_importing_m: Importing YPL059W into m | YPL059W_peptide [cytoplasm] -> YPL059W_peptide [mitochondrion] | several | - | - | -
YPL059W_subunit_export_m: export YPL059W subunit from m | YPL059W_subunit [mitochondrion] -> YPL059W_subunit [cytoplasm] | several | - | - | -
YPL060W_Post_translation_PSTA_sec_BIP_NEFS_complex | 10 H2O [cytoplasm] + 10 ATP [cytoplasm] + YPL060W_translocate_3 [cytoplasm] -> 10 H+ [cytoplasm] + 10 phosphate [cytoplasm] + 10 ADP [cytoplasm] + YPL060W [endoplasmic reticulum] | several | - | - | -
YPL060W_ERADL_sec_Sbh1p_Sss1p_Ssh1p_Cdc48p_Ubx2p_Ufd1p_Npl4p_complex: YPL060W_M9_Survaliancecplx formation of misfoled protein_Yos9p_Hrd1p_Hrd3p | 8 Ubiquitin_for_Transfer [cytoplasm] + YPL060W_M9_misf_G5 [endoplasmic reticulum] -> 8 Ubiquitin [cytoplasm] + YPL060W_M9_misf_G6 [cytoplasm] | several | - | - | -
YPL060W_ERAD7A_sec_Dsk2p_Rad23p_Png1p_Uba1p_complex: YPL060W M9 ERAD sec Dsk2p Rad23p Png1p Uba1p complex | YPL060W_M9_misf_G6 [cytoplasm] -> 2 N-acetyl-alpha-D-glucosamine 1-phosphate [cytoplasm] + 7 D-mannose [endoplasmic reticulum] + YPL060W_misfolding [cytoplasm] | several | - | - | -
YPL060W_COPII_ERGL_sec_Sec13p_Sec31p_Sec16p_Sed4p_Sec5p_Sec17p_complex: YPL060W_M8_COPII_common_ERGLA_Sec12p_Sar1p_Sec23p_Sec24p_Erv29p COPII formation | YPL060W_M8_COP_coated [endoplasmic reticulum] -> YPL060W_M8_COP_coated [cytoplasm] | several | - | - | -
YPL060W_COPII_ERGL_sec_Ypt1p_Uso1p_bug1p_Bet3p_Bet5p_Trs20p_Trs23p_Trs31p_Trs33p_complex: YPL060W_M8_COPII_common_ERGLA_Ypt1p_Uso1p_bug1p_Bet3p_Bet5p_Trs20p_Trs23p_Trs31p_Trs33p COPII fusion | H2O [cytoplasm] + GTP [cytoplasm] + YPL060W_M8_COP_coated [cytoplasm] -> H+ [cytoplasm] + phosphate [cytoplasm] + GDP [cytoplasm] + YPL060W_M8 [Golgi] | several | - | - | -
YPL060W_transportFromGolgiToOthercompartment: YPL060W M8 GNG G4 mature transportFromGolgiToOthercompartment | YPL060W_M8_GNG_G4_mature [Golgi] -> YPL060W_folding [mitochondrion] | several | - | - | -
r_4327_2_fwd_complex_formation | YPL060W_folding [mitochondrion] -> r_4327_2_fwd_complex [cytoplasm] | several | - | - | -
r_4327_2_rvs_complex_formation | YPL060W_folding [mitochondrion] -> r_4327_2_rvs_complex [cytoplasm] | several | - | - | -
YPL076W_co_translation_TC_sec_SPC_complex: YPL076W Signal peptidase | H2O [cytoplasm] + YPL076W_translocate_3 [cytoplasm] -> YPL076W [endoplasmic reticulum] + YPL076W_sp [endoplasmic reticulum] | several | - | - | -
YPL076W_export_sp_to_c: YPL076W_export sp to cytosol | YPL076W_sp [endoplasmic reticulum] -> YPL076W_sp [cytoplasm] | several | - | - | -
YPL076W_GPIRII_sec_Bst1p_complex: YPL076W_GPI_removes the acyl chain from the inositol_Bst1p | YPL076W_GPI_G1 [endoplasmic reticulum] -> palmitate [endoplasmic reticulum membrane] + YPL076W_GPI_G2 [endoplasmic reticulum] | several | - | - | -
YPL076W_ERADC_sec_Sbh1p_Sss1p_Ssh1p_Cdc48p_Ubx2p_Ufd1p_Npl4p_complex: YPL076W_GPI_G6_Survaliancecplx formation of misfoled protein_Yos9p_Hrd1p_Hrd3p | 8 Ubiquitin_for_Transfer [cytoplasm] + YPL076W_GPI_G6_misf_G5 [endoplasmic reticulum] -> 8 Ubiquitin [cytoplasm] + YPL076W_GPI_G6_misf_G6 [cytoplasm] | several | - | - | -
YPL076W_COPII_ERGL_sec_Sec13p_Sec31p_Sec16p_Sed4p_Sec5p_Sec17p_complex: YPL076W_GPI_G6_COPII_GPI_ERGLB_Sec13p_Sec31p_Sec16p_Sed4p_Sec5p_Sec17p COPII formation | YPL076W_GPI_G6_GPI_G1_COP [endoplasmic reticulum] -> YPL076W_GPI_G6_GPI_G2_COP [cytoplasm] | several | - | - | -
YPL076W_COPII_ERGL_sec_Ypt1p_Uso1p_bug1p_Bet3p_Bet5p_Trs20p_Trs23p_Trs31p_Trs33p_complex: YPL076W_GPI_G6_COPII_GPI_ERGLB_Ypt1p_Uso1p_bug1p_Bet3p_Bet5p_Trs20p_Trs23p_Trs31p_Trs33p COPII fusion | H2O [cytoplasm] + GTP [cytoplasm] + YPL076W_GPI_G6_GPI_G2_COP [cytoplasm] -> H+ [cytoplasm] + phosphate [cytoplasm] + GDP [cytoplasm] + YPL076W_GPI_G6 [Golgi] | several | - | - | -
YPL076W_transportFromGolgiToOthercompartment: YPL076W GPI G6 mature transportFromGolgiToOthercompartment | YPL076W_GPI_G6_mature [Golgi] -> YPL076W_folding [cytoplasm] | several | - | - | -
YPL078C_importing_m: Importing YPL078C into m | YPL078C_peptide [cytoplasm] -> YPL078C_peptide [mitochondrion] | several | - | - | -
YPL078C_subunit_export_m: export YPL078C subunit from m | YPL078C_subunit [mitochondrion] -> YPL078C_subunit [cytoplasm] | several | - | - | -
YPL087W_Post_translation_PSTA_sec_BIP_NEFS_complex | 8 H2O [cytoplasm] + 8 ATP [cytoplasm] + YPL087W_translocate_3 [cytoplasm] -> 8 H+ [cytoplasm] + 8 phosphate [cytoplasm] + 8 ADP [cytoplasm] + YPL087W [endoplasmic reticulum] | several | - | - | -
YPL087W_ERADM_sec_Sbh1p_Sss1p_Ssh1p_Cdc48p_Ubx2p_Ufd1p_Npl4p_complex | 8 Ubiquitin_for_Transfer [cytoplasm] + YPL087W_misf_G5 [endoplasmic reticulum] -> 8 Ubiquitin [cytoplasm] + YPL087W_misf_G6 [cytoplasm] | several | - | - | -
YPL087W_COPII_ERGL_sec_Sec13p_Sec31p_Sec16p_Sed4p_Sec5p_Sec17p_complex: YPL087W_COPII_common_ERGLA_Sec12p_Sar1p_Sec23p_Sec24p_Erv29p COPII formation | YPL087W_COP_coated [endoplasmic reticulum] -> YPL087W_COP_coated [cytoplasm] | several | - | - | -
YPL087W_COPII_ERGL_sec_Ypt1p_Uso1p_bug1p_Bet3p_Bet5p_Trs20p_Trs23p_Trs31p_Trs33p_complex: YPL087W_COPII_common_ERGLA_Ypt1p_Uso1p_bug1p_Bet3p_Bet5p_Trs20p_Trs23p_Trs31p_Trs33p COPII fusion | H2O [cytoplasm] + GTP [cytoplasm] + YPL087W_COP_coated [cytoplasm] -> H+ [cytoplasm] + phosphate [cytoplasm] + GDP [cytoplasm] + YPL087W [Golgi] | several | - | - | -
YPL087W_GLER_COPI_formation_sec_Arf1p_Gea1p_Gea2p_Rer1p_Erd2p_Cop1p_Sec26p_Sec27p_Sec21p_Ret2p_Sec28p_Ret3p_complex: YPL087W mature GLER COPI formation Arf1p Gea1p Gea2p Rer1p Erd2p Cop1p Sec26p Sec27p Sec21p Ret2p Sec28p Ret3p | 2 H2O [cytoplasm] + 2 GTP [cytoplasm] + YPL087W_mature [Golgi] -> 2 H+ [cytoplasm] + 2 phosphate [cytoplasm] + 2 GDP [cytoplasm] + YPL087W_mature_COPI_G1 [cytoplasm] | several | - | - | -
YPL087W_GLER_COPI_uncoating_and_fission_sec_Rer1p_Ret2p_Cop1p_Sec27p_Sec21p_Bet1p_complex: YPL087W mature GLER COPI uncoating and fission Rer1p Ret2p Cop1p Sec27p Sec21p Bet1p | YPL087W_mature_COPI_G1 [cytoplasm] -> YPL087W_mature [endoplasmic reticulum] | several | - | - | -
YPL087W_GLER3_Final_demand: YPL087W_mature_GLER3_final demand | YPL087W_mature [endoplasmic reticulum] -> YPL087W_folding [endoplasmic reticulum membrane] | several | - | - | -
r_0340_fwd_complex_formation | YPL087W_folding [endoplasmic reticulum membrane] -> r_0340_fwd_complex [cytoplasm] | several | - | - | -
r_0340_rvs_complex_formation | YPL087W_folding [endoplasmic reticulum membrane] -> r_0340_rvs_complex [cytoplasm] | several | - | - | -
r_0341_fwd_complex_formation | YPL087W_folding [endoplasmic reticulum membrane] -> r_0341_fwd_complex [cytoplasm] | several | - | - | -
r_0341_rvs_complex_formation | YPL087W_folding [endoplasmic reticulum membrane] -> r_0341_rvs_complex [cytoplasm] | several | - | - | -
r_0342_complex_formation | YPL087W_folding [endoplasmic reticulum membrane] -> r_0342_complex [cytoplasm] | several | - | - | -
r_0343_complex_formation | YPL087W_folding [endoplasmic reticulum membrane] -> r_0343_complex [cytoplasm] | several | - | - | -
YPL091W_Post_translation_PSTA_sec_BIP_NEFS_complex | 12 H2O [cytoplasm] + 12 ATP [cytoplasm] + YPL091W_translocate_3 [cytoplasm] -> 12 H+ [cytoplasm] + 12 phosphate [cytoplasm] + 12 ADP [cytoplasm] + YPL091W [endoplasmic reticulum] | several | - | - | -
YPL091W_ERADL_sec_Sbh1p_Sss1p_Ssh1p_Cdc48p_Ubx2p_Ufd1p_Npl4p_complex: YPL091W_DSB_Survaliancecplx formation of misfoled protein_Yos9p_Hrd1p_Hrd3p | 8 Ubiquitin_for_Transfer [cytoplasm] + YPL091W_DSB_misf_G5 [endoplasmic reticulum] -> 8 Ubiquitin [cytoplasm] + YPL091W_DSB_misf_G6 [cytoplasm] | several | - | - | -
YPL091W_COPII_ERGL_sec_Sec13p_Sec31p_Sec16p_Sed4p_Sec5p_Sec17p_complex: YPL091W_DSB_COPII_common_ERGLA_Sec12p_Sar1p_Sec23p_Sec24p_Erv29p COPII formation | YPL091W_DSB_COP_coated [endoplasmic reticulum] -> YPL091W_DSB_COP_coated [cytoplasm] | several | - | - | -
YPL091W_COPII_ERGL_sec_Ypt1p_Uso1p_bug1p_Bet3p_Bet5p_Trs20p_Trs23p_Trs31p_Trs33p_complex: YPL091W_DSB_COPII_common_ERGLA_Ypt1p_Uso1p_bug1p_Bet3p_Bet5p_Trs20p_Trs23p_Trs31p_Trs33p COPII fusion | H2O [cytoplasm] + GTP [cytoplasm] + YPL091W_DSB_COP_coated [cytoplasm] -> H+ [cytoplasm] + phosphate [cytoplasm] + GDP [cytoplasm] + YPL091W_DSB [Golgi] | several | - | - | -
YPL091W_transportFromGolgiToOthercompartment: YPL091W DSB mature transportFromGolgiToOthercompartment | YPL091W_DSB_mature [Golgi] -> YPL091W_folding [cytoplasm] | several | - | - | -
r_0481_2_complex_formation | 2 YPL091W_folding [cytoplasm] + YDR098C_folding [nucleus] -> r_0481_2_complex [cytoplasm] | several | - | - | -
r_0481_4_complex_formation | 2 YPL091W_folding [cytoplasm] + YER174C_folding [nucleus] -> r_0481_4_complex [cytoplasm] | several | - | - | -
r_0482_complex_formation | 2 YPL091W_folding [cytoplasm] + YPL059W_folding [mitochondrion] -> r_0482_complex [cytoplasm] | several | - | - | -
YPL092W_co_translation_TC_sec_SPC_complex: YPL092W Signal peptidase | H2O [cytoplasm] + YPL092W_translocate_3 [cytoplasm] -> YPL092W [endoplasmic reticulum] + YPL092W_sp [endoplasmic reticulum] | several | - | - | -
YPL092W_export_sp_to_c: YPL092W_export sp to cytosol | YPL092W_sp [endoplasmic reticulum] -> YPL092W_sp [cytoplasm] | several | - | - | -
YPL092W_ERADL_sec_Sbh1p_Sss1p_Ssh1p_Cdc48p_Ubx2p_Ufd1p_Npl4p_complex: YPL092W_Survaliancecplx formation of misfoled protein_Yos9p_Hrd1p_Hrd3p | 8 Ubiquitin_for_Transfer [cytoplasm] + YPL092W_misf_G5 [endoplasmic reticulum] -> 8 Ubiquitin [cytoplasm] + YPL092W_misf_G6 [cytoplasm] | several | - | - | -
YPL092W_COPII_ERGL_sec_Sec13p_Sec31p_Sec16p_Sed4p_Sec5p_Sec17p_complex: YPL092W_COPII_common_ERGLA_Sec12p_Sar1p_Sec23p_Sec24p_Erv29p COPII formation | YPL092W_COP_coated [endoplasmic reticulum] -> YPL092W_COP_coated [cytoplasm] | several | - | - | -